GCA_030284685.1 (dienerlab/2026_strain_course): LWP-GS
Organism: an organism or community that the file does not name
3 reactions and 2 genes.

- ATP + Formate + Tetrahydrofolate → Phosphate + ADP + 10-Formyltetrahydrofolate in the cytosol. Formate:tetrahydrofolate ligase (ADP-forming) (EC 6.3.4.3), encoded by JASUZV010000001_1_73.
- H2O + 5-10-Methenyltetrahydrofolate ⇌ H+ + 10-Formyltetrahydrofolate in the cytosol. 5,10-Methenyltetrahydrofolate 5-hydrolase(decyclizing) (EC 3.5.4.9), encoded by JASUZV010000008_1_87.
- NADP + 5-10-Methylenetetrahydrofolate ⇌ NADPH + 5-10-Methenyltetrahydrofolate in the cytosol. 5,10-methylenetetrahydrofolate:NADP+ oxidoreductase (EC 1.5.1.5), encoded by JASUZV010000008_1_87.

Genes: JASUZV010000001_1_73, JASUZV010000008_1_87